140 (SBRG/bigg_models), a genome-scale metabolic model of an organism or community that the file does not name: subsystems with one or two reactions

- Urocanate + H2O -> 4-Imidazolone-5-propanoate in the cytosol. UROCANH, no gene assigned. Closed in the default model.
Subsystem: Histidine metabolism

- 2,4-Dihydroxyhept-2-enedioate -> Pyruvate + Succinic semialdehyde in the cytosol. 2,4-dihydroxyhept-2-ene-1,7-dioic acid aldolase (EC 4.1.2, 4.1.2.52), encoded by ECO26_5552 and rhmA.
Subsystem: Alternate Carbon metabolism

- Salmochelin-S4-Fe-III [extracellular] + H+ [periplasm] -> H+ [cytosol] + Salmochelin-S4-Fe-III [periplasm]. Salmochelin S4 Fe III transport via ton system extracellular, encoded by (ECO26_0658 or ECO26_3067) and (ECO26_1764 and ECO26_4111 and ECO26_4112).
Subsystem: Transport Outer Membrane

- Uracil + 2 H+ + alpha-D-Ribose 5-phosphate -> H2O + Pseudouridine 5-phosphate in the cytosol. Pseudouridylate synthase, encoded by ECO26_3637.
Subsystem: Translation

- H2O + 2 H+ + Urea -> CO2 + 2 Ammonium in the cytosol. Urease (EC 3.5.1.5), encoded by ECO26_1281 and ECO26_1282 and ECO26_1280.
Subsystem: Urea Cycle

- 2-Oxoglutarate + L-Tryptophan <-> L-Glutamate + Indolepyruvate in the cytosol. Tryptophan transaminase (EC 2.6.1.27), encoded by ECO26_5170 or ECO26_5170.
Subsystem: Tryptophan metabolism

- 2-Oxohept-3-ene-1,7-dioate + H2O -> 2,4-Dihydroxyhept-2-enedioate in the cytosol. 2-oxo-hept-3-ene-1,7-dioate hydratase (EC 4.2.1.-), encoded by ECO26_5553.
Subsystem: Tyrosine metabolism

- Phenylacetyl-CoA + H2 + O2 -> 1,2-Dihydroxy-1,2-dihydrophenylacetyl-CoA in the cytosol. Phenylacetyl-CoA oxygenase/reductase, encoded by ECO26_1994 and ECO26_1996 and ECO26_1993 and ECO26_1995 and ECO26_1992.
Subsystem: Phenylalanine Metabolism

- Iron [extracellular] <-> Iron [periplasm]. Iron transporter, encoded by ECO26_2862 or ECO26_2861.
- Iron [periplasm] <-> Iron [cytosol]. Iron transporter, encoded by ECO26_2862 or ECO26_2861.
Subsystem: iron metabolism

- ATP + dAMP <-> ADP + dADP in the cytosol. DAMPK, encoded by ECO26_0509.
Subsystem: purine metabolism

- 6 Aminopenicillanic acid [extracellular] <-> 6 Aminopenicillanic acid [periplasm]. 6 aminopenicillanic acid transport via outer membrane porin, encoded by ECO26_0297 or ECO26_1056 or ECO26_1980 or ECO26_3142.
- Penicillin G [extracellular] <-> Penicillin G [periplasm]. Penicillin transport via outer membrane porin, encoded by ECO26_0297 or ECO26_1056 or ECO26_1980 or ECO26_3142.
Subsystem: penicillin breakdown

- 1' Phosphoethanolamin lipidIVa + periplasmic lipid A binding protein -> 1' Phosphoethanolamin lipidIVa in the periplasm. Phosphoethanolamine lipid IVa transport via vector periplasm to extracellular, encoded by (ECO26_4305 and ECO26_5431 and ECO26_5432) or (ECO26_4305 and ECO26_5431 and ECO26_5432 and ECO26_4303).
- 1' Phosphoethanolamin lipidIVa [periplasm] -> periplasmic lipid A binding protein [periplasm] + 1' Phosphoethanolamin lipidIVa [extracellular]. Phosphoethanolamine lipid IVa transport via vector periplasm to extracellular, encoded by ECO26_0058 and ECO26_0715.
Subsystem: Lipopolysaccharide Biosynthesis Recycling